A KEGG organism pathway
Organism: Acinetobacter baumannii AB5075-UW (Prokaryotes > Bacteria > other Gammaproteobacteria > Acinetobacter) (part 4 of 7)
The steps and any description are KEGG's general ones. This genome's genes are matched to them by orthology.

[Reaction sequence 58]
Step 8: (3S)-3-Hydroxyadipyl-CoA <=> 3-Oxoadipyl-CoA. (3S)-3-Hydroxyadipyl-CoA + NAD+ <=> 3-Oxoadipyl-CoA + NADH + H+ (R06941, EC 1.1.1.157, 1.1.1.35). Catalysed by 3-hydroxybutyryl-CoA dehydrogenase: dcaH (ABUW_2470), paaC (ABUW_2528); 3-hydroxyacyl-CoA dehydrogenase / enoyl-CoA hydratase / 3-hydroxybutyryl-CoA epimerase: ABUW_0637; 3-hydroxyacyl-CoA dehydrogenase / enoyl-CoA hydratase / 3-hydroxybutyryl-CoA epimerase / enoyl-CoA isomerase: fadB.
Step 9: 3-Oxoadipyl-CoA <=> Succinyl-CoA. Succinyl-CoA + Acetyl-CoA <=> CoA + 3-Oxoadipyl-CoA (R00829, EC 2.3.1.16). Catalysed by acetyl-CoA acyltransferase: fadA.

[Reaction sequence 59 (genes listed for only part of it)]
Step 1: GTP <=> 2,5-Diamino-6-(5-phospho-D-ribosylamino)pyrimidin-4(3H)-one. GTP + 4 H2O <=> Formate + 2,5-Diamino-6-(5-phospho-D-ribosylamino)pyrimidin-4(3H)-one + 2 Orthophosphate (R00425, EC 3.5.4.25). Catalysed by GTP cyclohydrolase II: ribA (ABUW_0378); 3,4-dihydroxy 2-butanone 4-phosphate synthase / GTP cyclohydrolase II: ribB1 (ABUW_0095).
Step 2: 2,5-Diamino-6-(5-phospho-D-ribosylamino)pyrimidin-4(3H)-one <=> 5-Amino-6-(5'-phosphoribosylamino)uracil. 2,5-Diamino-6-(5-phospho-D-ribosylamino)pyrimidin-4(3H)-one + H2O <=> 5-Amino-6-(5'-phosphoribosylamino)uracil + Ammonia (R03459, EC 3.5.4.26). Catalysed by diaminohydroxyphosphoribosylaminopyrimidine deaminase / 5-amino-6-(5-phosphoribosylamino)uracil reductase: ribD (ABUW_3652).
Step 3: 5-Amino-6-(5'-phosphoribosylamino)uracil <=> 5-Amino-6-(5'-phospho-D-ribitylamino)uracil. 5-Amino-6-(5'-phospho-D-ribitylamino)uracil + NADP+ <=> 5-Amino-6-(5'-phosphoribosylamino)uracil + NADPH + H+ (R03458, EC 1.1.1.193). Catalysed by diaminohydroxyphosphoribosylaminopyrimidine deaminase / 5-amino-6-(5-phosphoribosylamino)uracil reductase: ribD.
Step 4: 5-Amino-6-(5'-phospho-D-ribitylamino)uracil <=> 5-Amino-6-(1-D-ribitylamino)uracil. Reaction R07280. No gene is listed for this step.
Step 5: New starting compound: D-Ribulose 5-phosphate <=> L-3,4-Dihydroxybutan-2-one 4-phosphate. D-Ribulose 5-phosphate <=> L-3,4-Dihydroxybutan-2-one 4-phosphate + Formate (R07281, EC 4.1.99.12). Catalysed by 3,4-dihydroxy 2-butanone 4-phosphate synthase: ribB2 (ABUW_3103); 3,4-dihydroxy 2-butanone 4-phosphate synthase / GTP cyclohydrolase II: ribB1.
Step 6: 5-Amino-6-(1-D-ribitylamino)uracil + L-3,4-Dihydroxybutan-2-one 4-phosphate <=> 6,7-Dimethyl-8-(D-ribityl)lumazine. 5-Amino-6-(1-D-ribitylamino)uracil + L-3,4-Dihydroxybutan-2-one 4-phosphate <=> 6,7-Dimethyl-8-(D-ribityl)lumazine + 2 H2O + Orthophosphate (R04457, EC 2.5.1.78). Catalysed by 6,7-dimethyl-8-ribityllumazine synthase: ribH (ABUW_0094).
Step 7: 6,7-Dimethyl-8-(D-ribityl)lumazine <=> Riboflavin. 2 6,7-Dimethyl-8-(D-ribityl)lumazine <=> Riboflavin + 5-Amino-6-(1-D-ribitylamino)uracil (R00066, EC 2.5.1.9). Catalysed by riboflavin synthase: ribE (ABUW_3650).
Step 8: Riboflavin <=> FMN. ATP + Riboflavin <=> ADP + FMN (R00549, EC 2.7.1.26). Catalysed by riboflavin kinase / FMN adenylyltransferase: ribF (ABUW_3861).
Step 9: FMN <=> FAD. ATP + FMN <=> Diphosphate + FAD (R00161, EC 2.7.7.2). Catalysed by riboflavin kinase / FMN adenylyltransferase: ribF.

[Reaction sequence 60 (genes listed for only part of it)]
Step 1: beta-D-Glucose 6-phosphate <=> D-Glucono-1,5-lactone 6-phosphate. Reaction R02736 or R10907. No gene is listed for this step.
Step 2: D-Glucono-1,5-lactone 6-phosphate <=> 6-Phospho-D-gluconate. D-Glucono-1,5-lactone 6-phosphate + H2O <=> 6-Phospho-D-gluconate (R02035, EC 3.1.1.31). Catalysed by 6-phosphogluconolactonase: ABUW_1685.
Step 3: 6-Phospho-D-gluconate <=> D-Ribulose 5-phosphate. Reaction R01528 or R10221. No gene is listed for this step.
Step 4: D-Ribulose 5-phosphate <=> D-Xylulose 5-phosphate. Reaction R01529 (rpe), as in step 4 of reaction sequence 28.
Step 5: From the product of step 3: D-Ribulose 5-phosphate <=> D-Ribose 5-phosphate. Reaction R01056 (rpiA), as in step 5 of reaction sequence 28.
Step 6: D-Ribose 5-phosphate + D-Xylulose 5-phosphate <=> Sedoheptulose 7-phosphate + D-Glyceraldehyde 3-phosphate. Reaction R01641 (tkt, ABUW_2927, ABUW_2928), as in step 3 of reaction sequence 28.
Step 7: Sedoheptulose 7-phosphate + D-Glyceraldehyde 3-phosphate <=> D-Erythrose 4-phosphate + D-Fructose 6-phosphate. Reaction R08575 (tal), as in step 2 of reaction sequence 28.
Step 8: D-Erythrose 4-phosphate + D-Xylulose 5-phosphate <=> D-Fructose 6-phosphate + D-Glyceraldehyde 3-phosphate. Reaction R01067 (tkt, ABUW_2927, ABUW_2928), as in step 1 of reaction sequence 28.
Step 9: D-Fructose 6-phosphate <=> alpha-D-Glucose 6-phosphate. alpha-D-Glucose 6-phosphate <=> D-Fructose 6-phosphate (R13199, EC 5.3.1.9). Catalysed by glucose-6-phosphate isomerase: pgi (ABUW_3817).
Step 10: alpha-D-Glucose 6-phosphate <=> beta-D-Glucose 6-phosphate (R02739, EC 5.3.1.9). Catalysed by glucose-6-phosphate isomerase: pgi.

[Reaction sequence 61 (genes listed for only part of it)]
Step 1: Chorismate <=> 4-Hydroxybenzoate. 4-Hydroxybenzoate + Pyruvate <=> Chorismate (R01302, EC 4.1.3.40). Catalysed by chorismate lyase: ubiC (ABUW_1208).
Step 2: 4-Hydroxybenzoate + all-trans-Polyprenyl diphosphate <=> 4-Hydroxy-3-polyprenylbenzoate. all-trans-Polyprenyl diphosphate + 4-Hydroxybenzoate <=> 4-Hydroxy-3-polyprenylbenzoate + Diphosphate (R05000, EC 2.5.1.39). Catalysed by 4-hydroxybenzoate polyprenyltransferase: ubiA (ABUW_1209).
Step 3: 4-Hydroxy-3-polyprenylbenzoate <=> 2-Polyprenylphenol. Reaction R04985. No gene is listed for this step.
Step 4: 2-Polyprenylphenol <=> 2-Polyprenyl-6-hydroxyphenol. 2-Polyprenylphenol + NADPH + H+ + Oxygen <=> 2-Polyprenyl-6-hydroxyphenol + NADP+ + H2O (R08768, EC 1.14.13.240). Catalysed by 2-polyprenylphenol 6-hydroxylase: ABUW_2854.
Step 5: 2-Polyprenyl-6-hydroxyphenol <=> 2-Polyprenyl-6-methoxyphenol. 2-Polyprenyl-6-hydroxyphenol + S-Adenosyl-L-methionine <=> 2-Polyprenyl-6-methoxyphenol + S-Adenosyl-L-homocysteine (R08769, EC 2.1.1.222). Catalysed by 2-polyprenyl-6-hydroxyphenyl methylase / 3-demethylubiquinone-9 3-methyltransferase: ubiG (ABUW_3847).
Step 6: 2-Polyprenyl-6-methoxyphenol <=> 2-Methoxy-6-all-trans-polyprenyl-1,4-benzoquinol. 2-Polyprenyl-6-methoxyphenol + Oxygen <=> 2-Methoxy-6-all-trans-polyprenyl-1,4-benzoquinol + H2O (R12658, EC 1.14.13.-). Catalysed by 2-octaprenyl-6-methoxyphenol hydroxylase: ubiH (ABUW_2855).
Step 7: 2-Methoxy-6-all-trans-polyprenyl-1,4-benzoquinol <=> 5-Methoxy-2-methyl-3-(all-trans-polyprenyl)benzene-1,4-diol. S-Adenosyl-L-methionine + 2-Methoxy-6-all-trans-polyprenyl-1,4-benzoquinol <=> S-Adenosyl-L-homocysteine + 5-Methoxy-2-methyl-3-(all-trans-polyprenyl)benzene-1,4-diol (R09737, EC 2.1.1.201). Catalysed by demethylmenaquinone methyltransferase / 2-methoxy-6-polyprenyl-1,4-benzoquinol methylase: ubiE (ABUW_3527).
Step 8: 5-Methoxy-2-methyl-3-(all-trans-polyprenyl)benzene-1,4-diol <=> 3-Demethylubiquinol. 5-Methoxy-2-methyl-3-(all-trans-polyprenyl)benzene-1,4-diol + Reduced acceptor + Oxygen <=> 3-Demethylubiquinol + Acceptor + H2O (R12067, EC 1.14.99.60). Catalysed by 3-demethoxyubiquinol 3-hydroxylase: ABUW_1588.
Step 9: 3-Demethylubiquinol <=> Ubiquinol. S-Adenosyl-L-methionine + 3-Demethylubiquinol <=> S-Adenosyl-L-homocysteine + Ubiquinol (R12657, EC 2.1.1.64). Catalysed by 2-polyprenyl-6-hydroxyphenyl methylase / 3-demethylubiquinone-9 3-methyltransferase: ubiG.

[Reaction sequence 62 (genes listed for only part of it)]
Step 1: D-Glyceraldehyde 3-phosphate + Pyruvate <=> 1-Deoxy-D-xylulose 5-phosphate. Pyruvate + D-Glyceraldehyde 3-phosphate <=> 1-Deoxy-D-xylulose 5-phosphate + CO2 (R05636, EC 2.2.1.7). Catalysed by 1-deoxy-D-xylulose-5-phosphate synthase: dxs (ABUW_0379).
Step 2: 1-Deoxy-D-xylulose 5-phosphate <=> 2-C-Methyl-D-erythritol 4-phosphate. 2-C-Methyl-D-erythritol 4-phosphate + NADP+ <=> 1-Deoxy-D-xylulose 5-phosphate + NADPH + H+ (R05688, EC 1.1.1.267). Catalysed by 1-deoxy-D-xylulose-5-phosphate reductoisomerase: dxr (ABUW_1739).
Step 3: 2-C-Methyl-D-erythritol 4-phosphate <=> 4-(Cytidine 5'-diphospho)-2-C-methyl-D-erythritol. 2-C-Methyl-D-erythritol 4-phosphate + CTP <=> 4-(Cytidine 5'-diphospho)-2-C-methyl-D-erythritol + Diphosphate (R05633, EC 2.7.7.60). Catalysed by 2-C-methyl-D-erythritol 4-phosphate cytidylyltransferase: ispD (ABUW_1830).
Step 4: 4-(Cytidine 5'-diphospho)-2-C-methyl-D-erythritol <=> 2-Phospho-4-(cytidine 5'-diphospho)-2-C-methyl-D-erythritol. 4-(Cytidine 5'-diphospho)-2-C-methyl-D-erythritol + ATP <=> 2-Phospho-4-(cytidine 5'-diphospho)-2-C-methyl-D-erythritol + ADP (R05634, EC 2.7.1.148). Catalysed by 4-diphosphocytidyl-2-C-methyl-D-erythritol kinase: ispE (ABUW_3092).
Step 5: 2-Phospho-4-(cytidine 5'-diphospho)-2-C-methyl-D-erythritol <=> 2-C-Methyl-D-erythritol 2,4-cyclodiphosphate. 2-Phospho-4-(cytidine 5'-diphospho)-2-C-methyl-D-erythritol <=> 2-C-Methyl-D-erythritol 2,4-cyclodiphosphate + CMP (R05637, EC 4.6.1.12). Catalysed by 2-C-methyl-D-erythritol 2,4-cyclodiphosphate synthase: ispF (ABUW_1728).
Step 6: 2-C-Methyl-D-erythritol 2,4-cyclodiphosphate <=> 1-Hydroxy-2-methyl-2-butenyl 4-diphosphate. 2-C-Methyl-D-erythritol 2,4-cyclodiphosphate + 2 Reduced ferredoxin <=> 1-Hydroxy-2-methyl-2-butenyl 4-diphosphate + H2O + 2 Oxidized ferredoxin (R08689, EC 1.17.7.1). Catalysed by (E)-4-hydroxy-3-methylbut-2-enyl-diphosphate synthase: ispG (ABUW_3377). Alternatively: 1-Hydroxy-2-methyl-2-butenyl 4-diphosphate + H2O + Oxidized flavodoxin <=> 2-C-Methyl-D-erythritol 2,4-cyclodiphosphate + Reduced flavodoxin (R10859, EC 1.17.7.3). Catalysed by (E)-4-hydroxy-3-methylbut-2-enyl-diphosphate synthase: ispG.
Step 7: 1-Hydroxy-2-methyl-2-butenyl 4-diphosphate <=> Isopentenyl diphosphate. 1-Hydroxy-2-methyl-2-butenyl 4-diphosphate + 2 Reduced ferredoxin + 2 H+ <=> Isopentenyl diphosphate + 2 Oxidized ferredoxin + H2O (R05884, EC 1.17.7.4). Catalysed by 4-hydroxy-3-methylbut-2-en-1-yl diphosphate reductase: ispH (ABUW_0312).
Step 8: Isopentenyl diphosphate <=> Dimethylallyl diphosphate. Reaction R01123. No gene is listed for this step.

[Reaction sequence 63 (genes listed for only part of it)]
Step 1: Cob(II)yrinate a,c diamide <=> Adenosyl cobyrinate a,c diamide. 2 ATP + 2 Cob(II)yrinate a,c diamide + [Reduced NADPH---hemoprotein reductase] <=> 2 Triphosphate + 2 Adenosyl cobyrinate a,c diamide + [Oxidized NADPH---hemoprotein reductase] (R12184, EC 2.5.1.17). Catalysed by cob(I)alamin adenosyltransferase: ABUW_0614.
Step 2: Adenosyl cobyrinate a,c diamide <=> Adenosyl cobyrinate hexaamide. Reaction R05225. No gene is listed for this step.
Step 3: Adenosyl cobyrinate hexaamide <=> Adenosyl cobinamide. Reaction R07302. No gene is listed for this step.
Step 4: Adenosyl cobinamide <=> Adenosyl cobinamide phosphate. Adenosyl cobinamide + ATP <=> Adenosyl cobinamide phosphate + ADP (R05221, EC 2.7.1.156). Catalysed by adenosylcobinamide kinase / adenosylcobinamide-phosphate guanylyltransferase: cobU (ABUW_2175). Alternatively: Adenosyl cobinamide + GTP <=> Adenosyl cobinamide phosphate + GDP (R06558, EC 2.7.1.156). Catalysed by adenosylcobinamide kinase / adenosylcobinamide-phosphate guanylyltransferase: cobU.
Step 5: Adenosyl cobinamide phosphate <=> Adenosine-GDP-cobinamide. Adenosyl cobinamide phosphate + GTP <=> Adenosine-GDP-cobinamide + Diphosphate (R05222, EC 2.7.7.62). Catalysed by adenosylcobinamide kinase / adenosylcobinamide-phosphate guanylyltransferase: cobU.
Step 6: New starting compound: Dimethylbenzimidazole <=> N1-(5-Phospho-alpha-D-ribosyl)-5,6-dimethylbenzimidazole. Nicotinate D-ribonucleotide + Dimethylbenzimidazole <=> Nicotinate + N1-(5-Phospho-alpha-D-ribosyl)-5,6-dimethylbenzimidazole + H+ (R04148, EC 2.4.2.21). Catalysed by nicotinate-nucleotide--dimethylbenzimidazole phosphoribosyltransferase: cobT (ABUW_2174).
Step 7: N1-(5-Phospho-alpha-D-ribosyl)-5,6-dimethylbenzimidazole <=> alpha-Ribazole. N1-(5-Phospho-alpha-D-ribosyl)-5,6-dimethylbenzimidazole + H2O <=> alpha-Ribazole + Orthophosphate (R04594, EC 3.1.3.73). Catalysed by alpha-ribazole phosphatase: cobC (ABUW_2173).
Step 8: Adenosine-GDP-cobinamide + alpha-Ribazole <=> Cobamide coenzyme. Cobamide coenzyme + GMP <=> Adenosine-GDP-cobinamide + alpha-Ribazole (R05223, EC 2.7.8.26). Catalysed by adenosylcobinamide-GDP ribazoletransferase: cobS (ABUW_2171).

[Reaction sequence 64]
Step 1: L-Glutamine <=> Carbamoyl phosphate. 2 ATP + L-Glutamine + HCO3- + H2O <=> 2 ADP + Orthophosphate + L-Glutamate + Carbamoyl phosphate (R00575, EC 6.3.5.5). Catalysed by carbamoyl-phosphate synthase large subunit: carB (ABUW_0893); carbamoyl-phosphate synthase small subunit: carA (ABUW_0894).
Step 2: Carbamoyl phosphate <=> N-Carbamoyl-L-aspartate. Carbamoyl phosphate + L-Aspartate <=> Orthophosphate + N-Carbamoyl-L-aspartate (R01397, EC 2.1.3.2). Catalysed by aspartate carbamoyltransferase catalytic subunit: pyrB (ABUW_2732).
Step 3: N-Carbamoyl-L-aspartate <=> (S)-Dihydroorotate. (S)-Dihydroorotate + H2O <=> N-Carbamoyl-L-aspartate (R01993, EC 3.5.2.3). Catalysed by dihydroorotase: pyrX (ABUW_2731), pyrC (ABUW_2825).
Step 4: (S)-Dihydroorotate <=> Orotate. (S)-Dihydroorotate + Quinone <=> Orotate + Hydroquinone (R01868, EC 1.3.5.2). Catalysed by dihydroorotate dehydrogenase: pyrD (ABUW_1444).
Step 5: Orotate + 5-Phospho-alpha-D-ribose 1-diphosphate <=> Orotidine 5'-phosphate. Orotidine 5'-phosphate + Diphosphate <=> Orotate + 5-Phospho-alpha-D-ribose 1-diphosphate (R01870, EC 2.4.2.10). Catalysed by orotate phosphoribosyltransferase: pyrE (ABUW_0142).
Step 6: Orotidine 5'-phosphate <=> UMP. Orotidine 5'-phosphate <=> UMP + CO2 (R00965, EC 4.1.1.23). Catalysed by orotidine-5'-phosphate decarboxylase: pyrF (ABUW_2239).

[Reaction sequence 65 (genes listed for only part of it)]
Step 1: L-Leucine <=> 4-Methyl-2-oxopentanoate. L-Leucine + 2-Oxoglutarate <=> 4-Methyl-2-oxopentanoate + L-Glutamate (R01090, EC 2.6.1.42). Catalysed by branched-chain amino acid aminotransferase: ilvE.
Step 2: 4-Methyl-2-oxopentanoate + Enzyme N6-(lipoyl)lysine => [Dihydrolipoyllysine-residue (2-methylpropanoyl)transferase] S-(3-methylbutanoyl)dihydrolipoyllysine. Reaction R07601 then R07602. No gene is listed for this step.
Step 3: [Dihydrolipoyllysine-residue (2-methylpropanoyl)transferase] S-(3-methylbutanoyl)dihydrolipoyllysine <=> 3-Methylbutanoyl-CoA + Enzyme N6-(dihydrolipoyl)lysine. Reaction R04097. No gene is listed for this step.
Step 4: Enzyme N6-(dihydrolipoyl)lysine <=> Enzyme N6-(lipoyl)lysine. Reaction R07618 (ABUW_0513, lpdA1, lpdA2), as in step 6 of reaction sequence 3.
Step 5: From the product of step 3: 3-Methylbutanoyl-CoA <=> 3-Methylcrotonyl-CoA. 3-Methylbutanoyl-CoA + FAD <=> 3-Methylcrotonyl-CoA + FADH2 (R04095, EC 1.3.8.4, 1.3.8.7). Catalysed by acyl-CoA dehydrogenase: ABUW_0481, ABUW_1850, ABUW_2194, hcaD; isovaleryl-CoA dehydrogenase: ABUW_2452.
Step 6: 3-Methylcrotonyl-CoA <=> 3-Methylglutaconyl-CoA. ATP + 3-Methylcrotonyl-CoA + HCO3- <=> ADP + Orthophosphate + 3-Methylglutaconyl-CoA (R04138, EC 6.4.1.4). Catalysed by 3-methylcrotonyl-CoA carboxylase alpha subunit: ABUW_2455; 3-methylcrotonyl-CoA carboxylase beta subunit: ABUW_2453.
Step 7: 3-Methylglutaconyl-CoA <=> (S)-3-Hydroxy-3-methylglutaryl-CoA. (S)-3-Hydroxy-3-methylglutaryl-CoA <=> 3-Methylglutaconyl-CoA + H2O (R02085, EC 4.2.1.18). Catalysed by methylglutaconyl-CoA hydratase: mgh (ABUW_2454).
Step 8: (S)-3-Hydroxy-3-methylglutaryl-CoA <=> Acetoacetate. (S)-3-Hydroxy-3-methylglutaryl-CoA <=> Acetyl-CoA + Acetoacetate (R01360, EC 4.1.3.4). Catalysed by hydroxymethylglutaryl-CoA lyase: ABUW_2456, ABUW_2506.

[Reaction sequence 66 (genes listed for only part of it)]
Step 1: L-Aspartate <=> Iminoaspartate. L-Aspartate + Oxygen <=> Iminoaspartate + Hydrogen peroxide (R00481, EC 1.4.3.16). Catalysed by L-aspartate oxidase: nadB (ABUW_1026). Alternatively: L-Aspartate + NAD+ <=> Iminoaspartate + NADH + H+ (R07410, EC 1.4.1.21). Catalysed by aspartate dehydrogenase: ABUW_2943. Alternatively: L-Aspartate + NADP+ <=> Iminoaspartate + NADPH + H+ (R07407, EC 1.4.1.21). Catalysed by aspartate dehydrogenase: ABUW_2943.
Step 2: Iminoaspartate <=> Quinolinate. Quinolinate + 2 H2O + Orthophosphate <=> Iminoaspartate + Glycerone phosphate (R04292, EC 2.5.1.72). Catalysed by quinolinate synthase: nadA (ABUW_3222).
Step 3: Quinolinate <=> Nicotinate D-ribonucleotide. Nicotinate D-ribonucleotide + Diphosphate + CO2 <=> Quinolinate + 5-Phospho-alpha-D-ribose 1-diphosphate (R03348, EC 2.4.2.19). Catalysed by nicotinate-nucleotide pyrophosphorylase (carboxylating): nadC (ABUW_3838).
Step 4: Nicotinate D-ribonucleotide <=> Deamino-NAD+. Reaction R03005. No gene is listed for this step.
Step 5: Deamino-NAD+ <=> NAD+. ATP + Deamino-NAD+ + L-Glutamine + H2O <=> AMP + Diphosphate + NAD+ + L-Glutamate (R00257, EC 6.3.5.1). Catalysed by NAD+ synthase (glutamine-hydrolysing): nadE (ABUW_3069).

[Reaction sequence 67 (genes listed for only part of it)]
Step 1: D-Erythrose 4-phosphate <=> 4-Phospho-D-erythronate. Reaction R01825. No gene is listed for this step.
Step 2: 4-Phospho-D-erythronate <=> 2-Oxo-3-hydroxy-4-phosphobutanoate. 4-Phospho-D-erythronate + NAD+ <=> 2-Oxo-3-hydroxy-4-phosphobutanoate + NADH + H+ (R04210, EC 1.1.1.290). Catalysed by erythronate-4-phosphate dehydrogenase: pdxB (ABUW_0947).
Step 3: 2-Oxo-3-hydroxy-4-phosphobutanoate <=> O-Phospho-4-hydroxy-L-threonine. O-Phospho-4-hydroxy-L-threonine + 2-Oxoglutarate <=> 2-Oxo-3-hydroxy-4-phosphobutanoate + L-Glutamate (R05085, EC 2.6.1.52). Catalysed by phosphoserine aminotransferase: serC.
Step 4: O-Phospho-4-hydroxy-L-threonine <=> 2-Amino-3-oxo-4-phosphonooxybutyrate. O-Phospho-4-hydroxy-L-threonine + NAD+ <=> 2-Amino-3-oxo-4-phosphonooxybutyrate + NADH + H+ (R05681, EC 1.1.1.262). Catalysed by 4-hydroxythreonine-4-phosphate dehydrogenase: pdxA (ABUW_0495).
Step 5: 2-Amino-3-oxo-4-phosphonooxybutyrate <=> 3-Amino-2-oxopropyl phosphate. 2-Amino-3-oxo-4-phosphonooxybutyrate <=> 3-Amino-2-oxopropyl phosphate + CO2 (R07406, EC 1.1.1.262). Catalysed by 4-hydroxythreonine-4-phosphate dehydrogenase: pdxA.
Step 6: 3-Amino-2-oxopropyl phosphate <=> Pyridoxine phosphate. 3-Amino-2-oxopropyl phosphate + 1-Deoxy-D-xylulose 5-phosphate <=> Pyridoxine phosphate + Orthophosphate + 2 H2O (R05838, EC 2.6.99.2). Catalysed by pyridoxine 5-phosphate synthase: pdxJ (ABUW_1036).
Step 7: Pyridoxine phosphate <=> Pyridoxal phosphate. Pyridoxine phosphate + Oxygen <=> Hydrogen peroxide + Pyridoxal phosphate (R00278, EC 1.4.3.5). Catalysed by pyridoxamine 5'-phosphate oxidase: pdxH (ABUW_0164).

[Reaction sequence 68 (genes listed for only part of it)]
Step 1: Sulfur-carrier protein <=> Adenylyl-[sulfur-carrier protein]. Reaction R07459. No gene is listed for this step.
Step 2: Adenylyl-[sulfur-carrier protein] <=> Thiocarboxy-[sulfur-carrier protein]. Reaction R07461. No gene is listed for this step.
Step 3: New starting compound: Glycine <=> Iminoglycine. Glycine + Oxygen <=> Iminoglycine + Hydrogen peroxide (R07463, EC 1.4.3.19). Catalysed by glycine oxidase: ABUW_3023.
Step 4: 1-Deoxy-D-xylulose 5-phosphate + Iminoglycine + Thiocarboxy-[sulfur-carrier protein] <=> 2-[(2R,5Z)-2-Carboxy-4-methylthiazol-5(2H)-ylidene]ethyl phosphate. 1-Deoxy-D-xylulose 5-phosphate + Iminoglycine + Thiocarboxy-[sulfur-carrier protein] <=> 2-[(2R,5Z)-2-Carboxy-4-methylthiazol-5(2H)-ylidene]ethyl phosphate + Sulfur-carrier protein + 2 H2O (R10247, EC 2.8.1.10). Catalysed by thiazole synthase: thiG (ABUW_1372).
Step 5: 2-[(2R,5Z)-2-Carboxy-4-methylthiazol-5(2H)-ylidene]ethyl phosphate <=> 2-(2-Carboxy-4-methylthiazol-5-yl)ethyl phosphate. Reaction R09977. No gene is listed for this step.
Step 6: New starting compound: Aminoimidazole ribotide <=> 4-Amino-2-methyl-5-(phosphooxymethyl)pyrimidine. Aminoimidazole ribotide + S-Adenosyl-L-methionine <=> 4-Amino-2-methyl-5-(phosphooxymethyl)pyrimidine + 5'-Deoxyadenosine + L-Methionine + Formate + CO (R03472, EC 4.1.99.17). Catalysed by phosphomethylpyrimidine synthase: thiC (ABUW_3624).
Step 7: 4-Amino-2-methyl-5-(phosphooxymethyl)pyrimidine <=> 4-Amino-5-hydroxymethyl-2-methylpyrimidine diphosphate. Reaction R04509 (thiD), as in step 3 of reaction sequence 40.
Step 8: 4-Amino-5-hydroxymethyl-2-methylpyrimidine diphosphate + 2-(2-Carboxy-4-methylthiazol-5-yl)ethyl phosphate <=> Thiamin monophosphate. 4-Amino-5-hydroxymethyl-2-methylpyrimidine diphosphate + 2-(2-Carboxy-4-methylthiazol-5-yl)ethyl phosphate <=> Thiamin monophosphate + Diphosphate + CO2 (R10712, EC 2.5.1.3). Catalysed by thiamine-phosphate pyrophosphorylase: thiE.
Step 9: Thiamin monophosphate <=> Thiamin diphosphate. ATP + Thiamin monophosphate <=> ADP + Thiamin diphosphate (R00617, EC 2.7.4.16). Catalysed by thiamine-monophosphate kinase: thiL (ABUW_0092).

[Reaction sequence 69 (genes listed for only part of it)]
Step 1: L-Tyrosine <=> 3-(4-Hydroxyphenyl)pyruvate. L-Tyrosine + 2-Oxoglutarate <=> 3-(4-Hydroxyphenyl)pyruvate + L-Glutamate (R00734, EC 2.6.1.1, 2.6.1.57, 2.6.1.9). Catalysed by aspartate aminotransferase: aspC; histidinol-phosphate aminotransferase: hisC; aromatic-amino-acid transaminase: araT.
Step 2: 3-(4-Hydroxyphenyl)pyruvate <=> Homogentisate. 3-(4-Hydroxyphenyl)pyruvate + Oxygen <=> Homogentisate + CO2 (R02521, EC 1.13.11.27). Catalysed by 4-hydroxyphenylpyruvate dioxygenase: hppD (ABUW_0066).
Step 3: Homogentisate <=> 4-Maleylacetoacetate. Reaction R02519. No gene is listed for this step.
Step 4: 4-Maleylacetoacetate <=> 4-Fumarylacetoacetate (R03181, EC 5.2.1.2). Catalysed by maleylacetoacetate isomerase: maiA (ABUW_0069).
Step 5: 4-Fumarylacetoacetate <=> Acetoacetate + Fumarate. Acetoacetate + Fumarate <=> 4-Fumarylacetoacetate + H2O (R01364, EC 3.7.1.2). Catalysed by fumarylacetoacetase: fahA (ABUW_0070).

[Reaction sequence 70 (genes listed for only part of it)]
Step 1: L-Valine <=> 3-Methyl-2-oxobutanoic acid. Reaction R01214 (ilvE), as in step 5 of reaction sequence 6.
Step 2: 3-Methyl-2-oxobutanoic acid <=> 2-Dehydropantoate. 5,10-Methylenetetrahydrofolate + 3-Methyl-2-oxobutanoic acid + H2O <=> Tetrahydrofolate + 2-Dehydropantoate (R01226, EC 2.1.2.11). Catalysed by 3-methyl-2-oxobutanoate hydroxymethyltransferase: panB (ABUW_3296).
Step 3: 2-Dehydropantoate <=> (R)-Pantoate. Reaction R02472. No gene is listed for this step.
Step 4: New starting compound: L-Aspartate <=> beta-Alanine. L-Aspartate <=> beta-Alanine + CO2 (R00489, EC 4.1.1.11). Catalysed by aspartate 1-decarboxylase: panD (ABUW_3100).
Step 5: (R)-Pantoate + beta-Alanine <=> Pantothenate. ATP + (R)-Pantoate + beta-Alanine <=> AMP + Diphosphate + Pantothenate (R02473, EC 6.3.2.1). Catalysed by pantoate--beta-alanine ligase: panC (ABUW_3295).

[Reaction sequence 71 (genes listed for only part of it)]
Step 1: L-Glutamate <=> 4-Aminobutanoate. Reaction R00261. No gene is listed for this step.
Step 2: 4-Aminobutanoate <=> Succinate semialdehyde. 4-Aminobutanoate + 2-Oxoglutarate <=> Succinate semialdehyde + L-Glutamate (R01648, EC 2.6.1.19). Catalysed by 4-aminobutyrate aminotransferase: gabT (ABUW_0203).
Step 3: Succinate semialdehyde <=> Succinate. Succinate semialdehyde + NAD+ + H2O <=> Succinate + NADH + H+ (R00713, EC 1.2.1.16). Catalysed by succinate-semialdehyde dehydrogenase / glutarate-semialdehyde dehydrogenase: gabD1 (ABUW_0204), gabD2 (ABUW_2492), gabD3 (ABUW_3073). Alternatively: Succinate semialdehyde + NADP+ + H2O <=> Succinate + NADPH + H+ (R00714, EC 1.2.1.16, 1.2.1.79). Catalysed by succinate-semialdehyde dehydrogenase / glutarate-semialdehyde dehydrogenase: gabD1, gabD2, gabD3.

[Reaction sequence 72 (genes listed for only part of it)]
Step 1: L-Methionine <=> S-Adenosyl-L-methionine. Orthophosphate + Diphosphate + S-Adenosyl-L-methionine <=> ATP + L-Methionine + H2O (R00177, EC 2.5.1.6). Catalysed by S-adenosylmethionine synthetase: metK (ABUW_2296).
Step 2: S-Adenosyl-L-methionine <=> S-Adenosyl-L-homocysteine. S-Adenosyl-L-methionine + DNA cytosine <=> S-Adenosyl-L-homocysteine + 5-Methylcytosine in DNA (R04858, EC 2.1.1.37). Catalysed by DNA (cytosine-5)-methyltransferase 1: ABUW_0086.
Step 3: S-Adenosyl-L-homocysteine <=> L-Homocysteine. S-Adenosyl-L-homocysteine + H2O <=> Adenosine + L-Homocysteine (R00192, EC 3.13.2.1). Catalysed by adenosylhomocysteinase: ahcY (ABUW_1224).
Step 4: L-Serine + L-Homocysteine <=> L-Cystathionine. Reaction R01290. No gene is listed for this step.

[Reaction sequence 73 (genes listed for only part of it)]
Step 1: Tetrahydrofolate <=> 5,10-Methylenetetrahydrofolate. 5,10-Methylenetetrahydrofolate + Glycine + H2O <=> Tetrahydrofolate + L-Serine (R00945, EC 2.1.2.1). Catalysed by glycine hydroxymethyltransferase: glyA (ABUW_1333).
Step 2: 5,10-Methylenetetrahydrofolate <=> 5,10-Methenyltetrahydrofolate. 5,10-Methylenetetrahydrofolate + NADP+ <=> 5,10-Methenyltetrahydrofolate + NADPH (R01220, EC 1.5.1.5). Catalysed by methylenetetrahydrofolate dehydrogenase (NADP+) / methenyltetrahydrofolate cyclohydrolase: folD (ABUW_0907).
Step 3: 5,10-Methenyltetrahydrofolate <=> 10-Formyltetrahydrofolate. 5,10-Methenyltetrahydrofolate + H2O <=> 10-Formyltetrahydrofolate + H+ (R01655, EC 3.5.4.9). Catalysed by methylenetetrahydrofolate dehydrogenase (NADP+) / methenyltetrahydrofolate cyclohydrolase: folD.
Step 4: 10-Formyltetrahydrofolate <=> Tetrahydrofolate. Reaction R00943. No gene is listed for this step.

[Reaction sequence 74 (genes listed for only part of it)]
Step 1: beta-D-Glucose 6-phosphate <=> D-Glucono-1,5-lactone 6-phosphate. Reaction R02736. No gene is listed for this step.
Step 2: D-Glucono-1,5-lactone 6-phosphate <=> 6-Phospho-D-gluconate. Reaction R02035 (ABUW_1685), as in step 2 of reaction sequence 60.
Step 3: 6-Phospho-D-gluconate <=> 2-Dehydro-3-deoxy-6-phospho-D-gluconate. 6-Phospho-D-gluconate <=> 2-Dehydro-3-deoxy-6-phospho-D-gluconate + H2O (R02036, EC 4.2.1.12). Catalysed by phosphogluconate dehydratase: edd (ABUW_3394).
Step 4: 2-Dehydro-3-deoxy-6-phospho-D-gluconate <=> D-Glyceraldehyde 3-phosphate + Pyruvate (R05605, EC 4.1.2.14). Catalysed by 2-dehydro-3-deoxyphosphogluconate aldolase / (4S)-4-hydroxy-2-oxoglutarate aldolase: eda (ABUW_3393).

[Reaction sequence 75 (genes listed for only part of it)]
Step 1: Sulfate <=> Adenylyl sulfate. ATP + Sulfate <=> Diphosphate + Adenylyl sulfate (R00529, EC 2.7.7.4). Catalysed by sulfate adenylyltransferase subunit 1: cysN (ABUW_2895); sulfate adenylyltransferase subunit 2: cysD (ABUW_2896).
Step 2: Adenylyl sulfate <=> 3'-Phosphoadenylyl sulfate. Reaction R00509. No gene is listed for this step.
Step 3: 3'-Phosphoadenylyl sulfate <=> Sulfite. Thioredoxin + 3'-Phosphoadenylyl sulfate <=> Thioredoxin disulfide + Sulfite + Adenosine 3',5'-bisphosphate (R02021, EC 1.8.4.8). Catalysed by phosphoadenosine phosphosulfate reductase: cysH (ABUW_0722).
Step 4: Sulfite <=> Hydrogen sulfide. Hydrogen sulfide + 3 NADP+ + 3 H2O <=> Sulfite + 3 NADPH + 3 H+ (R00858, EC 1.8.1.2). Catalysed by sulfite reductase (NADPH) flavoprotein alpha-component: ABUW_0698; sulfite reductase (NADPH) hemoprotein beta-component: cysI (ABUW_0643).

[Reaction sequence 76 (genes listed for only part of it)]
Step 1: Pyruvate <=> (R)-2-Methylmalate. Reaction R07399. No gene is listed for this step.
Step 2: (R)-2-Methylmalate <=> 2-Methylmaleate. (R)-2-Methylmalate <=> 2-Methylmaleate + H2O (R03896, EC 4.2.1.35). Catalysed by 3-isopropylmalate/(R)-2-methylmalate dehydratase large subunit: leuC; 3-isopropylmalate/(R)-2-methylmalate dehydratase small subunit: leuD.
Step 3: 2-Methylmaleate <=> D-erythro-3-Methylmalate. 2-Methylmaleate + H2O <=> D-erythro-3-Methylmalate (R03898, EC 4.2.1.35). Catalysed by 3-isopropylmalate/(R)-2-methylmalate dehydratase large subunit: leuC; 3-isopropylmalate/(R)-2-methylmalate dehydratase small subunit: leuD.
Step 4: D-erythro-3-Methylmalate <=> 2-Oxobutanoate. 2-Oxobutanoate + CO2 + NADH + H+ <=> D-erythro-3-Methylmalate + NAD+ (R00994, EC 1.1.1.85). Catalysed by 3-isopropylmalate dehydrogenase: leuB.

[Reaction sequence 77]
Step 1: Nitrate <=> Nitrite. Nitrite + Acceptor + H2O <=> Nitrate + Reduced acceptor (R00798, EC 1.7.99.-). Catalysed by assimilatory nitrate reductase catalytic subunit: nasA (ABUW_1706).
Step 2: Nitrite <=> Ammonia. Ammonia + 3 NAD+ + 2 H2O <=> Nitrite + 3 NADH + 3 H+ (R00787, EC 1.7.1.15, 1.7.1.4). Catalysed by nitrite reductase (NADH) large subunit: nirB (ABUW_1704); nitrite reductase [NAD(P)H] large subunit: ABUW_1705. Alternatively: Ammonia + 3 NADP+ + 2 H2O <=> Nitrite + 3 NADPH + 3 H+ (R00789, EC 1.7.1.4). Catalysed by nitrite reductase [NAD(P)H] large subunit: ABUW_1705.

[Reaction sequence 78 (genes listed for only part of it)]
Step 1: Acetyl-CoA <=> Malonyl-CoA. ATP + Acetyl-CoA + HCO3- <=> ADP + Orthophosphate + Malonyl-CoA (R00742, EC 6.4.1.2). Catalysed by acetyl-CoA carboxylase, biotin carboxylase subunit: accC (ABUW_1696); acetyl-CoA carboxylase carboxyl transferase subunit alpha: accA (ABUW_3274); acetyl-CoA carboxylase carboxyl transferase subunit beta: accD (ABUW_0623); acetyl-CoA carboxylase biotin carboxyl carrier protein: accB (ABUW_1697); acetyl-CoA/propionyl-CoA/long-chain acyl-CoA carboxylase, biotin carboxylase, biotin carboxyl carrier protein: bccA (ABUW_2603).
Step 2: Malonyl-CoA <=> Malonyl-[acyl-carrier protein]. Malonyl-CoA + Acyl-carrier protein <=> CoA + Malonyl-[acyl-carrier protein] (R01626, EC 2.3.1.39). Catalysed by [acyl-carrier-protein] S-malonyltransferase: fabD (ABUW_3109).
Step 3: From the substrate of step 1: Acetyl-CoA <=> Acetyl-[acyl-carrier protein]. Reaction R01624. No gene is listed for this step.
Step 4: Acetyl-[acyl-carrier protein] + Malonyl-[acyl-carrier protein] <=> Acetoacetyl-[acp]. Reaction R04355 (fabB), as in step 1 of reaction sequence 1.

[Reaction sequence 79 (genes listed for only part of it)]
Step 1: Dimethylallyl diphosphate + Isopentenyl diphosphate <=> Geranyl diphosphate. Dimethylallyl diphosphate + Isopentenyl diphosphate <=> Diphosphate + Geranyl diphosphate (R01658, EC 2.5.1.1). Catalysed by farnesyl diphosphate synthase: ispA (ABUW_0819).
Step 2: Geranyl diphosphate + Isopentenyl diphosphate <=> trans,trans-Farnesyl diphosphate. Geranyl diphosphate + Isopentenyl diphosphate <=> Diphosphate + trans,trans-Farnesyl diphosphate (R02003, EC 2.5.1.10). Catalysed by farnesyl diphosphate synthase: ispA.
Step 3: trans,trans-Farnesyl diphosphate + Isopentenyl diphosphate <=> Geranylgeranyl diphosphate. Reaction R02061. No gene is listed for this step.

[Reaction sequence 80 (genes listed for only part of it)]
Step 1: Putrescine <=> gamma-L-Glutamylputrescine. ATP + L-Glutamate + Putrescine <=> ADP + Orthophosphate + gamma-L-Glutamylputrescine (R07414, EC 6.3.1.11). Catalysed by gamma-glutamylputrescine synthase: ABUW_1586.
Step 2: gamma-L-Glutamylputrescine <=> gamma-Glutamyl-gamma-aminobutyraldehyde. gamma-L-Glutamylputrescine + H2O + Oxygen <=> gamma-Glutamyl-gamma-aminobutyraldehyde + Ammonia + Hydrogen peroxide (R07415, EC 1.4.3.-). Catalysed by gamma-glutamylputrescine oxidase: ABUW_2807.
Step 3: gamma-Glutamyl-gamma-aminobutyraldehyde <=> 4-(L-gamma-Glutamylamino)butanoate. Reaction R07417 or R07418. No gene is listed for this step.
Step 4: 4-(L-gamma-Glutamylamino)butanoate <=> 4-Aminobutanoate. Reaction R07419. No gene is listed for this step.

[Reaction sequence 81 (genes listed for only part of it)]
Step 1: Triacylglycerol <=> 1,2-Diacyl-sn-glycerol. Triacylglycerol + H2O <=> 1,2-Diacyl-sn-glycerol + Fatty acid (R02250, EC 3.1.1.3). Catalysed by triacylglycerol lipase: ABUW_0324.
Step 2: 1,2-Diacyl-sn-glycerol <=> 1-Acylglycerol. 1,2-Diacyl-sn-glycerol + H2O <=> 1-Acylglycerol + Fatty acid (R02687, EC 3.1.1.3). Catalysed by triacylglycerol lipase: ABUW_0324.
Step 3: 1-Acylglycerol <=> Glycerol. Reaction R01351. No gene is listed for this step.

[Reaction sequence 82 (genes listed for only part of it)]
Step 1: alpha-D-Glucose <=> alpha-D-Glucose 6-phosphate. Reaction R01786 or R02189. No gene is listed for this step.
Step 2: alpha-D-Glucose 6-phosphate <=> D-Glucose 1-phosphate. D-Glucose 1-phosphate <=> alpha-D-Glucose 6-phosphate (R00959, EC 5.4.2.2). Catalysed by phosphomannomutase / phosphoglucomutase: algC (ABUW_3041).
Step 3: D-Glucose 1-phosphate <=> UDP-glucose. UTP + D-Glucose 1-phosphate <=> Diphosphate + UDP-glucose (R00289, EC 2.7.7.9). Catalysed by UTP--glucose-1-phosphate uridylyltransferase: galU (ABUW_3819).

[Reaction sequence 83 (genes listed for only part of it)]
Step 1: D-Galactose <=> alpha-D-Galactose (R10619, EC 5.1.3.3). Catalysed by aldose 1-epimerase: ABUW_2933.
Step 2: alpha-D-Galactose <=> alpha-D-Galactose 1-phosphate. Reaction R01092. No gene is listed for this step.
Step 3: alpha-D-Galactose 1-phosphate + UDP-glucose <=> UDP-alpha-D-galactose + D-Glucose 1-phosphate. Reaction R00955. No gene is listed for this step.
Step 4: UDP-alpha-D-galactose <=> UDP-glucose. UDP-glucose <=> UDP-alpha-D-galactose (R00291, EC 5.1.3.2). Catalysed by UDP-glucose 4-epimerase: ABUW_1721, galE (ABUW_3816).

This pathway is Metabolic pathways - Acinetobacter baumannii AB5075-UW.
KEGG pathway aban01100
